Butanoate metabolism in secondary endosymbiont of Heteropsylla cubana
Subsystem of Path2Models BMID000000142081, a genome-scale metabolic model of secondary endosymbiont of Heteropsylla cubana. It holds 2 reactions and 3 genes.
The model assigns no subsystems; reactions are grouped by the KEGG pathway of their KEGG reaction, so a group may be only a fragment of its pathway. Arrows are two-way because the pipeline did not curate directions.

1. Acetyl-CoA:formate C-acetyltransferase, EC 1.97.1.4, 2.3.1.54
   CoA + pyruvate <-> acetyl-CoA(4-) + formate  (intracellular)
   Genes: A35E_00246 or A35E_00247 or A35E_00248
   KEGG R00212

2. pyruvate:ferredoxin 2-oxidoreductase (CoA-acetylating), EC 1.2.7.-, 1.2.7.1
   H(+) + CO(2) + reduced ferredoxin + acetyl-CoA(4-) <-> CoA + oxidized ferredoxin + pyruvate  (intracellular)
   Genes: A35E_00246 or A35E_00247 or A35E_00248
   KEGG R01196

Genes: A35E_00246, A35E_00247, A35E_00248